importModel (LabFisUFV/lista-GEM): Folate biosynthesis
Organism: Yarrowia lipolytica CLIB122
12 reactions and 8 genes.

- chorismate + L-glutamine -> 4-amino-4-deoxychorismate + L-glutamate in the cytoplasm. 4-amino-4-deoxychorismate synthase (EC 2.6.1.85), encoded by YALI0A05379g. Reaction included due to orthology with S. cerevisiae gene, added by getModelFromHomology
- 7,8-dihydropteroate + ATP + L-glutamate -> ADP + dihydrofolic acid + H+ + phosphate in the cytoplasm. dihydrofolate synthase (EC 6.3.2.12), encoded by YALI0A10032g. Reaction included due to orthology with S. cerevisiae gene, added by getModelFromHomology
- dihydrofolic acid + H+ + NADPH -> NADP(+) + THF in the cytoplasm. dihydrofolate reductase (EC 1.5.1.3), encoded by YALI0C12771g. Reaction included due to orthology with S. cerevisiae gene, added by getModelFromHomology
- ATP + L-glutamate + THF <-> 5,6,7,8-tetrahydrofolyl-L-glutamic acid + ADP + H+ + phosphate in the cytoplasm. tetrahydrofolate:L-glutamate gamma-ligase (ADP-forming) (EC 6.3.2.17), encoded by YALI0A10032g or YALI0E24497g.
- dihydrofolic acid + H+ + NADPH -> NADP(+) + THF in the mitochondrion. dihydrofolate reductase (EC 1.5.1.3), encoded by YALI0C12771g. Reaction included due to orthology with S. cerevisiae gene, added by getModelFromHomology
- 7,8-dihydroneopterin -> 2-amino-6-(hydroxymethyl)-7,8-dihydropteridin-4-ol + glycolaldehyde in the mitochondrion. dihydroneopterin aldolase (EC 2.5.1.15, 2.7.6.3, 4.1.2.25), encoded by YALI0A02541g. Reaction included due to orthology with S. cerevisiae gene, added by getModelFromHomology
- 2-amino-6-(hydroxymethyl)-7,8-dihydropteridin-4-ol + ATP -> (2-amino-4-hydroxy-7,8-dihydropteridin-6-yl)methyl trihydrogen diphosphate + AMP + H+ in the mitochondrion. 2-amino-4-hydroxy-6-hydroxymethyldihydropteridine diphosphokinase (EC 2.5.1.15, 2.7.6.3, 4.1.2.25), encoded by YALI0A02541g. Reaction included due to orthology with S. cerevisiae gene, added by getModelFromHomology
- (2-amino-4-hydroxy-7,8-dihydropteridin-6-yl)methyl trihydrogen diphosphate + 4-aminobenzoate -> 7,8-dihydropteroate + diphosphate in the mitochondrion. dihydropteroate synthase (EC 2.5.1.15, 2.7.6.3, 4.1.2.25), encoded by YALI0A02541g. Reaction included due to orthology with S. cerevisiae gene, added by getModelFromHomology
- 2-amino-6-(hydroxymethyl)-7,8-dihydropteridin-4-ol + 4-aminobenzoate -> 7,8-dihydropteroate + H2O in the mitochondrion. dihydropteroate synthase (EC 2.5.1.15, 2.7.6.3, 4.1.2.25), encoded by YALI0A02541g. Reaction included due to orthology with S. cerevisiae gene, added by getModelFromHomology
- GTP + H2O -> 7,8-dihydroneopterin 3'-triphosphate + formate + H+ in the cytoplasm. GTP cyclohydrolase I (EC 3.5.4.16), encoded by YALI0A10310g. Reaction included due to orthology and bidirectional BLAST with S. cerevisiae gene, added by getModelFromHomology
- 7,8-dihydroneopterin 3'-triphosphate + 3 H2O -> 7,8-dihydroneopterin + 2 H+ + 3 phosphate in the cytoplasm. alkaline phosphatase (dihydroneopterin) (EC 3.1.3.1, 3.1.3.54, 3.1.7.6), encoded by YALI0F16709g. Reaction included due to orthology and bidirectional BLAST with S. cerevisiae gene, added by getModelFromHomology
- GTP + 3 H2O -> 2,5-diamino-4-hydroxy-6-(5-phosphoribosylamino)pyrimidine + diphosphate + formate + 2 H+ in the cytoplasm. GTP cyclohydrolase II (EC 3.5.4.25), encoded by YALI0E02288g. Reaction included due to orthology and bidirectional BLAST with S. cerevisiae gene, added by getModelFromHomology

Genes: YALI0A02541g, YALI0A05379g, YALI0F16709g, YALI0C12771g, YALI0A10032g, YALI0A10310g, YALI0E02288g, YALI0E24497g